One subsystem of AGORA2 Escherichia coli P0302308 11, a genome-scale metabolic model of Escherichia coli P0302308 11, version 2.01: 12 reactions and 16 genes.

1. S Propane 1 2 diol dehydratase, EC 4.2.1.28
   (S)-propane-1,2-diol → H2O + Propanal  (cytosol)
   Genes: ECP030230811_RS11355 or ECP030230811_RS11365 or ECP030230811_RS11360

2. Acetoacetyl Coenzyme A:Acetate Coa-Transferase, EC 6.2.1.16
   Acetoacetate + ATP + CoA → Acetoacetyl-CoA + AMP + Diphosphate  (cytosol)
   Genes: ECP030230811_RS10335 and unknown gene

3. Methylmalonyl-CoA mutase, EC 5.4.99.2
   Succinyl-CoA ⇌ (R)-methylmalonyl-CoA(5-)  (cytosol)
   Genes: ECP030230811_RS16365

4. 2-Oxobutanoate formate lyase, EC 2.3.1.54
   2-Oxobutanoate + CoA → Formate + Propanoyl-CoA  (cytosol)
   Genes: (ECP030230811_RS17730 or ECP030230811_RS04755 or ECP030230811_RS22240) or ECP030230811_RS17730

5. 2-Methylcitrate Synthase, EC 2.3.3.5
   H2O + Oxaloacetate + Propanoyl-CoA → 2-methylcitrate(3-) + CoA + H+  (cytosol)
   Genes: ECP030230811_RS02060

6. 2-methylcitrate dehydratase, EC 4.2.1.79
   2-methylcitrate(3-) → (Z)-but-2-ene-1,2,3-tricarboxylate + H2O  (cytosol)
   Genes: ECP030230811_RS02065

7. 2-methylisocitrate dehydratase, EC 4.2.1.99
   (Z)-but-2-ene-1,2,3-tricarboxylate + H2O → (2S,3R)-3-hydroxybutane-1,2,3-tricarboxylate  (cytosol)

8. methylisocitrate lyase, EC 4.1.3.30
   (2S,3R)-3-hydroxybutane-1,2,3-tricarboxylate ⇌ Pyruvate + Succinate  (cytosol)
   Genes: ECP030230811_RS02055

9. Phosphate acetyltransferase, EC 2.3.1.8
   phosphate + Propanoyl-CoA → CoA + Propanoyl phosphate  (cytosol)
   Genes: ECP030230811_RS12995

10. Propionate kinase, EC 2.7.2.1
   ADP + Propanoyl phosphate ⇌ ATP + Propionate  (cytosol)
   Genes: (ECP030230811_RS17735 or ECP030230811_RS12990) or ECP030230811_RS17735

11. Acetate Coenzyme A Ligase (ADP-Forming), EC 6.2.1.13
   ATP + CoA + Propionate → ADP + phosphate + Propanoyl-CoA  (cytosol)
   Genes: ECP030230811_RS02070 and ECP030230811_RS22865

12. Acetyl Coenzyme A Synthase (Propionate), EC 6.2.1.17
   ATP + CoA + Propionate → AMP + Propanoyl-CoA + Diphosphate  (cytosol)
   Genes: ECP030230811_RS02070

Genes: ECP030230811_RS11355, ECP030230811_RS11365, ECP030230811_RS11360, ECP030230811_RS10335, ECP030230811_RS02070, ECP030230811_RS22865, ECP030230811_RS02065, ECP030230811_RS02055, ECP030230811_RS02060, ECP030230811_RS16365, ECP030230811_RS17730, ECP030230811_RS04755, ECP030230811_RS22240, ECP030230811_RS17735, ECP030230811_RS12990, ECP030230811_RS12995

Subsystem: Propanoate metabolism